One subsystem of S64_minglc_871_04-11-2021 (andreas-wagner-uzh/community-assembly-2022), a genome-scale metabolic model of an organism or community that the file does not name: 8 reactions.
The model file names no subsystems; reactions are grouped by the subsystem or pathway that their identifiers have in BiGG, VMH, KEGG or MetaCyc, so a group may be only a fragment of its pathway.

- Phosphate + D-Xylulose5-phosphate → H2O + Glyceraldehyde3-phosphate + actp in the cytosol. D-Xylulose 5-phosphate D-glyceraldehyde-3-phosphate-lyase, no gene assigned.
- Glyceraldehyde3-phosphate + s7p ⇌ D-fructose-6-phosphate + D-Erythrose4-phosphate in the cytosol. Sedoheptulose-7-phosphate:D-glyceraldehyde-3-phosphate, no gene assigned.
- Formaldehyde + ru5p-D → D-arabino-6-Phospho-hex-3-ulose in the cytosol. D-arabino-3-Hexulose 6-phosphate formaldehyde-lyase, no gene assigned.
- NADP + beta-D-Glucose ⇌ NADPH + H+ + Gluconolactone in the cytosol. beta-D-Glucose:NADP+ 1-oxoreductase, no gene assigned.
- glcn → H2O + 2ddglcn in the cytosol. D-gluconate hydro-lyase, no gene assigned.
- 2ddglcn ⇌ Pyruvate + glyald in the cytosol. 2-dehydro-3-deoxy-D-gluconate D-glyceraldehyde-lyase (pyruvate-forming), no gene assigned.
- ribose-5-phosphate → Ribose 1-phosphate in the cytosol. D-Ribose 1,5-phosphomutase, no gene assigned.
- NADP + glcn ⇌ NADPH + H+ + 2dhguln in the cytosol. D-gluconate:NADP+ oxidoreductase, no gene assigned.

Subsystem: Pentose phosphate pathway